One subsystem of Lactobacillus casei BD-II (Tjmoutinho/Lactobacillus), a genome-scale metabolic model of Lacticaseibacillus casei: 3 reactions and 5 genes.
The model file names no subsystems; reactions are grouped by the subsystem or pathway that their identifiers have in BiGG, VMH, KEGG or MetaCyc, so a group may be only a fragment of its pathway.

1. Sedoheptulose 1,7-bisphosphate D-glyceraldehyde-3-phosphate-lyase, EC 4.1.2.-, 4.1.2.13
   Sedoheptulose 1,7-bisphosphate <-> Glycerone-phosphate + D-Erythrose4-phosphate  (cytosol)
   Genes: 998820_._3_._peg_._221 or 998820_._3_._peg_._492

2. Sedoheptulose 1,7-bisphosphate 1-phosphohydrolase, EC 3.1.3.11, 3.1.3.37
   H2O + Sedoheptulose 1,7-bisphosphate -> Phosphate + Sedoheptulose7-phosphate  (cytosol)
   Genes: 998820_._3_._peg_._1382

3. D-fructose-6-phosphate D-erythrose-4-phosphate-lyase (adding phosphate; acetyl-phosphate-forming), EC 4.1.2.22
   Phosphate + D-fructose-6-phosphate -> H2O + Acetylphosphate + D-Erythrose4-phosphate  (cytosol)
   Genes: 998820_._3_._peg_._164 or 998820_._3_._peg_._2901

Subsystem: Carbon fixation in photosynthetic organisms